SRR22360834_bin.7 (ParkinsonLab/Chicken_microbiome): formate assimilation into 5,10-methylenetetrahydrofolate
Organism: an organism or community that the file does not name
3 reactions and 2 genes.

1. Formate:tetrahydrofolate ligase (ADP-forming), EC 6.3.4.3
   ATP + Formate + Tetrahydrofolate → ADP + Phosphate + 10-Formyltetrahydrofolate  (cytosol)
   Genes: k141_81884_2652_3923

2. 5,10-Methenyltetrahydrofolate 5-hydrolase(decyclizing), EC 3.5.4.9
   H2O + 5-10-Methenyltetrahydrofolate ⇌ H+ + 10-Formyltetrahydrofolate  (cytosol)
   Genes: k141_15482_1474_2310

3. 5,10-methylenetetrahydrofolate:NADP+ oxidoreductase, EC 1.5.1.5
   NADP + 5-10-Methylenetetrahydrofolate ⇌ NADPH + 5-10-Methenyltetrahydrofolate  (cytosol)
   Genes: k141_15482_1474_2310